Pathway: Nucleotide excision repair - Novosphingobium sp. THN1
KEGG pathway not03420
Organism: Novosphingobium sp. THN1 (Prokaryotes > Bacteria > Alphaproteobacteria > Novosphingobium)
Projected from a reference pathway through KEGG orthologs, so not all of it need apply to this organism.
Only part of this genome's gene assignments is listed here.
Class: Genetic Information Processing > Replication and repair

Genes:
* C7W88_11510: DNA ligase (NAD(+)) LigA [K01972; EC 6.5.1.2]
* mfd (C7W88_12705): transcription-repair coupling factor [K03723; EC 5.6.2.4]
